One subsystem of 1262888.0 (lanl/friendlyNets), a genome-scale metabolic model of Eubacterium sp. CAG:274: 16 reactions and 12 genes.
The model file names no subsystems; reactions are grouped by the subsystem or pathway that their identifiers have in BiGG, VMH, KEGG or MetaCyc, so a group may be only a fragment of its pathway.

- N-Ribosylnicotinamide + Phosphate ⇌ H+ + Nicotinamide + Ribose 1-phosphate in the cytosol. N-Ribosylnicotinamide:orthophosphate ribosyltransferase (EC 2.4.2.1), encoded by CDC19917.1.
- Nicotinamide + H2O → Niacin + NH3 in the cytosol. Nicotinamide amidohydrolase (EC 3.5.1.19, 3.5.1.4), encoded by CDC18399.1.
- H2O + ATP + PRPP + Niacin → ADP + Phosphate + PPi + H+ + Nicotinate ribonucleotide in the cytosol. nicotinic acid mononucleotide pyrophosphorylase (EC 2.4.2.11, 6.3.4.21), encoded by CDC18652.1.
- Nicotinate ribonucleotide + H2O → Nicotinate D-ribonucleoside + Phosphate in the cytosol. Nicotinate D-ribonucleotide phosphohydrolase (EC 3.1.3.5), encoded by CDC21410.1.
- Phosphate + Nicotinate D-ribonucleoside ⇌ H+ + Niacin + Ribose 1-phosphate in the cytosol. Nicotinate D-ribonucleoside:orthophosphate ribosyltransferase (EC 2.4.2.1), encoded by CDC19917.1.
- PPi + Nicotinate ribonucleotide ⇌ PRPP + Niacin in the cytosol. Nicotinate D-ribonucleotide:diphosphate phosphoribosyltransferase (EC 2.4.2.11), encoded by CDC18652.1.
- H+ + PRPP + Quinolinate → CO2 + PPi + Nicotinate ribonucleotide in the cytosol. Nicotinate-nucleotide:pyrophosphate phosphoribosyltransferase (carboxylating) (EC 2.4.2.19), encoded by CDC18909.1.
- Nicotinamide ribonucleotide + H2O ⇌ NH3 + Nicotinate ribonucleotide in the cytosol. Nicotinamide-D-ribonucleotide amidohydrolase (EC 3.5.1.42), encoded by CDC21054.1.
- ATP + Nicotinate ribonucleotide ⇌ Deamido-NAD + PPi in the cytosol. ATP:nicotinamide-nucleotide adenylyltransferase (EC 2.7.7.1, 2.7.7.18), encoded by CDC21297.1.
- ATP + NH3 + Deamido-NAD → NAD + PPi + AMP + 2 H+ in the cytosol. deamido-NAD+:ammonia ligase (AMP-forming) (EC 6.3.1.5, 6.3.5.1), encoded by CDC18748.1.
- H2O + NAD → AMP + 2 H+ + Nicotinamide ribonucleotide in the cytosol. NAD+ phosphohydrolase (EC 3.6.1.22, 3.6.1.9), encoded by CDC18761.1.
- ATP + Nicotinamide ribonucleotide → NAD + PPi in the cytosol. ATP:nicotinamide-nucleotide adenylyltransferase (EC 2.7.7.1, 2.7.7.18), encoded by CDC21297.1.
- ATP + NAD → NADP + ADP + H+ in the cytosol. ATP:NAD+ 2'-phosphotransferase (EC 2.7.1.23), encoded by CDC21006.1.
- O2 + L-Aspartate → H2O2 + H+ + Iminoaspartate in the cytosol. L-aspartate:oxygen oxidoreductase (EC 1.4.3.16), encoded by CDC18908.1.
- Glycerone-phosphate + Iminoaspartate → Quinolinate + 2 H2O + Phosphate in the cytosol. glycerone phosphate:iminosuccinate alkyltransferase (cyclizing) (EC 2.5.1.72), encoded by CDC18910.1.
- NADP + L-Aspartate → NADPH + 2 H+ + Iminoaspartate in the cytosol. L-aspartate:NADP+ oxidoreductase (deaminating) (EC 1.4.1.21), no gene assigned.

Subsystem: Nicotinate and nicotinamide metabolism